L_lactis_310 (DriesClose/Validation-PaRMMoSaHN): seleno-amino acid biosynthesis (plants)
Organism: an organism or community that the file does not name
15 reactions and 7 genes.

1. acetyl-CoA:L-serine O-acetyltransferase, EC 2.3.1.30
   Acetyl-CoA + L-Serine → CoA + O-Acetyl-L-serine  (cytosol)
   Genes: MAHDIM_10780
   KEGG R00586; MetaNetX MNXR104275

2. O3-acetyl-L-serine:hydrogen-sulfide 2-amino-2-carboxyethyltransferase, EC 2.5.1.47
   O-Acetyl-L-serine + H2S → Acetate + L-Cysteine  (cytosol)
   Genes: MAHDIM_02975 or MAHDIM_04660
   KEGG R00897; MetaNetX MNXR97007

3. O3-Acetyl-L-serine acetate-lyase (adding hydrogen sulfide), EC 2.5.1.47
   O-Acetyl-L-serine + H2S2O3 ⇌ H+ + Acetate + S-sulfocysteine  (cytosol)
   Genes: MAHDIM_02975 or MAHDIM_04660
   KEGG R03132; MetaNetX MNXR95415

4. cysteine synthase (Selenide), EC 2.5.1.47
   O-Acetyl-L-serine + Selenide ⇌ H+ + Acetate + L-Selenocysteine  (cytosol)
   Genes: MAHDIM_02975 or MAHDIM_04660
   KEGG R03601; MetaNetX MNXR95414

5. L-Cysteine hydrogen-sulfide-lyase (deaminating; pyruvate-forming), EC 4.4.1.1, 4.2.1.15
   H2O + L-Cysteine → H+ + Pyruvate + NH3 + H2S  (cytosol)
   Genes: MAHDIM_00730 or MAHDIM_04655 or MAHDIM_11165
   KEGG R00782; MetaNetX MNXR96994

6. L-Cystine L-Cysteine-lyase (deaminating), EC 4.4.1.1, 4.2.1.15
   H2O + L-Cystine ⇌ Pyruvate + NH3 + Thiocysteine  (cytosol)
   Genes: MAHDIM_00730 or MAHDIM_04655 or MAHDIM_11165
   KEGG R02408; MetaNetX MNXR96943

7. O3-Acetyl-L-serine acetate-lyase (adding hydrogen sulfide), EC 2.5.1.47
   O-Acetyl-L-serine + Selenide → H+ + Acetate + Selenocysteine  (cytosol)
   Genes: MAHDIM_02975 or MAHDIM_04660
   KEGG R03601; MetaNetX MNXR95414

8. O3-acetyl-L-serine:thiosulfate 2-amino-2-carboxyethyltransferase (reducing, L-cysteine-forming), EC 2.5.1.49
   O-Acetyl-L-serine + H2S2O3 + trdrd → H+ + Acetate + L-Cysteine + Sulfite + trdox  (cytosol)
   Genes: MAHDIM_00730 or MAHDIM_02975 or MAHDIM_04655 or MAHDIM_04660
   KEGG R04859; MetaNetX MNXR95636

9. Cystathionine L-homocysteine-lyase (deaminating), EC 4.4.1.13, 4.4.1.6, 4.4.1.8
   H2O + Cystathionine → Pyruvate + NH3 + Homocysteine  (cytosol)
   Genes: MAHDIM_00730 or MAHDIM_04655

10. 5-Methyltetrahydropteroyltri-L-glutamate:L-homocysteine S-methyltransferase, EC 2.1.1.14
   Homocysteine + 5-Methyltetrahydropteroyltri-L-glutamate → L-Methionine + Tetrahydropteroyltri-L-glutamate  (cytosol)
   Genes: MAHDIM_07165
   KEGG R04405; MetaNetX MNXR101555

11. 5-methyltetrahydropteroyltri-L-glutamate:L-selenohomocysteine Se-methyltransferase, EC 2.1.1.14
   5-Methyltetrahydropteroyltri-L-glutamate + Selenohomocysteine ⇌ Tetrahydropteroyltri-L-glutamate + Selenomethionine  (cytosol)
   Genes: MAHDIM_07165

12. Selenocystathionine L-homocysteine-lyase (deaminating), EC 4.4.1.13, 4.4.1.6, 4.4.1.8
   H2O + Selenocystathionine → Pyruvate + NH3 + Selenohomocysteine  (cytosol)
   Genes: MAHDIM_00730 or MAHDIM_04655
   KEGG R04941; MetaNetX MNXR104316

13. S-Alkyl-L-cysteine alkylthiol-lyase (deaminating), EC 4.4.1.13, 4.4.1.6, 4.4.1.8
   H2O + H+ + S-Alkyl-L-cysteine → Pyruvate + NH3 + Alkyl thiol  (cytosol)
   Genes: MAHDIM_00730 or MAHDIM_04655
   KEGG R02953; MetaNetX MNXR107849

14. RS-CH2-CH(NH3+)COO- thiol-lyase (deaminating), EC 4.4.1.13, 4.4.1.6, 4.4.1.8
   H2O + H+ + S-Aryl-L-cysteine → Pyruvate + NH3 + RSH  (cytosol)
   Genes: MAHDIM_00730 or MAHDIM_04655
   KEGG R03528; MetaNetX MNXR108231

15. L-cystathionine L-homocysteine-lyase (deaminating; pyruvate-forming), EC 4.4.1.13, 4.4.1.6, 4.4.1.8
   H2O + (2R)-2-azaniumyl-4-{[(2R)-2-azaniumyl-2-carboxylatoethyl]sulfanyl}butanoate → Pyruvate + NH3 + Homocysteine  (cytosol)
   Genes: MAHDIM_00730 or MAHDIM_04655

Genes: MAHDIM_10780, MAHDIM_00730, MAHDIM_04655, MAHDIM_11165, MAHDIM_02975, MAHDIM_04660, MAHDIM_07165